glucose degradation (oxidative) in Isoalcanivorax pacificus
Subsystem of Alcanivorax-pacificus (paromita98/RECONSTRUCTION-OF-GENOME-SCALE-METABOLIC-MODEL), a genome-scale metabolic model of Isoalcanivorax pacificus. It holds 9 reactions and 1 gene.

1. L-Arabinono-1,5-lactone lactonohydrolase, EC 3.1.1.17
   H2O + L-Arabinono-1,5-lactone => H+ + L-Arabinonate  (cytosol)

2. L-Gulono-1,4-lactone lactonohydrolase, EC 3.1.1.17
   H2O + L-Gulonolactone <=> H+ + Gulonate  (cytosol)
   KEGG R02933; MetaNetX MNXR100250

3. epsilon-Caprolactone lactonohydrolase, EC 3.1.1.17
   H2O + 2-Oxepanone => H+ + 6-Hydroxyhexanoate  (cytosol)
   KEGG R03751; MetaNetX MNXR108397

4. L-Dehydroascorbate lactonohydrolase, EC 3.1.1.17
   H2O + Dehydroascorbate => 2,3-Dioxo-L-gulonate  (cytosol)
   KEGG R04785; MetaNetX MNXR97151

5. D-glucose:ubiquinone oxidoreductase, EC 1.1.5.2
   D-Glucose + Q => Gluconolactone + QH2  (cytosol)

6. D-Glucono-1,5-lactone lactonohydrolase, EC 3.1.1.17
   H2O + Gluconolactone => H+ + GLCN  (cytosol)
   KEGG R01519; MetaNetX MNXR107037

7. D-Gluconate:(acceptor) 2-oxidoreductase, EC 1.1.99.3
   H+ + FAD + GLCN => FADH2 + 2-Dehydro-D-gluconate  (cytosol)
   Genes: NZ_CP004387_1_3918085_3919212
   KEGG R01741; MetaNetX MNXR107149

8. D-glucose:ubiquinone oxidoreductase, EC 1.1.5.2
   beta-D-Glucose + Q => Gluconolactone + QH2  (cytosol)

9. D-glucose:ubiquinone oxidoreductase, EC 1.1.5.2
   Q + ALPHA-D-GLUCOSE => Gluconolactone + QH2  (cytosol)